One subsystem of AGORA2 Staphylococcus aureus M0467, a genome-scale metabolic model of Staphylococcus aureus M0467, version 2.01: 124 reactions and 11 genes.

1. 2-methylpropionyl-ACPmalonyl-[acyl-carrier-protein] C-acyltransferase (decarboxylating), EC 2.3.1.41
   2-methylpropionyl-ACP,isobutyryl-ACP + H+ + Malonyl-[acyl-carrier protein] => 4-methyl-3-oxo-pentanoyl-ACP + acyl carrier protein + CO2  (cytosol)
   Genes: U15_RS04405 and U15_RS04410

2. 4-methyl-3-oxo-pentanoyl-ACPNADP+ oxidoreductase, EC 1.1.1.100
   4-methyl-3-oxo-pentanoyl-ACP + H+ + NADPH <=> 4-methyl-3-hydroxy-pentanoyl-ACP + NADP+  (cytosol)
   Genes: U15_RS05625

3. 3-methylbutanoyl-ACPmalonyl-[acyl-carrier-protein] C-acyltransferase (decarboxylating), EC 2.3.1.41
   3-methylbutanoyl-ACP,isovaleryl-ACP + H+ + Malonyl-[acyl-carrier protein] => 5-methyl-3-oxo-hexanoyl-ACP + acyl carrier protein + CO2  (cytosol)
   Genes: U15_RS04405 and U15_RS04410

4. 5-methyl-3-oxo-hexanoyl-ACPNADP+ oxidoreductase, EC 1.1.1.100
   5-methyl-3-oxo-hexanoyl-ACP + H+ + NADPH <=> 5-methyl-3-hydroxy-hexanoyl-ACP + NADP+  (cytosol)
   Genes: U15_RS05625

5. 5-methyl-3-hydroxy-hexanoyl-ACP hydro-lyase, EC 4.2.1.59
   5-methyl-3-hydroxy-hexanoyl-ACP => 5-methyl-trans-hex-2-enoyl-ACP + H2O  (cytosol)

6. 5-methyl-trans-hex-2-enoyl-ACPNAD+ oxidoreductase (A-specific), EC 1.3.1.9
   5-methyl-trans-hex-2-enoyl-ACP + H+ + NADH => 5-methyl-hexanoyl-ACP + NAD+  (cytosol)
   Genes: U15_RS04540

7. 5-methyl-hexanoyl-ACPmalonyl-[acyl-carrier-protein] C-acyltransferase (decarboxylating), EC 2.3.1.41
   5-methyl-hexanoyl-ACP + H+ + Malonyl-[acyl-carrier protein] => 7-methyl-3-oxo-octanoyl-ACP + acyl carrier protein + CO2  (cytosol)
   Genes: U15_RS04405 and U15_RS04410

8. 7-methyl-3-oxo-octanoyl-ACPNADP+ oxidoreductase, EC 1.1.1.100
   7-methyl-3-oxo-octanoyl-ACP + H+ + NADPH <=> 7-methyl-3-hydroxy-octanoyl-ACP + NADP+  (cytosol)
   Genes: U15_RS05625

9. 7-methyl-3-hydroxy-octanoyl-ACP hydro-lyase, EC 4.2.1.59
   7-methyl-3-hydroxy-octanoyl-ACP => 7-methyl-trans-oct-2-enoyl-ACP + H2O  (cytosol)

10. 7-methyl-trans-oct-2-enoyl-ACPNAD+ oxidoreductase (A-specific), EC 1.3.1.9
   7-methyl-trans-oct-2-enoyl-ACP + H+ + NADH => 7-methyl-octanoyl-ACP + NAD+  (cytosol)
   Genes: U15_RS04540

11. 7-methyl-octanoyl-ACPmalonyl-[acyl-carrier-protein] C-acyltransferase (decarboxylating), EC 2.3.1.41
   7-methyl-octanoyl-ACP + H+ + Malonyl-[acyl-carrier protein] => 9-methyl-3-oxo-decanoyl-ACP + acyl carrier protein + CO2  (cytosol)
   Genes: U15_RS04405 and U15_RS04410

12. 9-methyl-3-oxo-decanoyl-ACPNADP+ oxidoreductase, EC 1.1.1.100
   9-methyl-3-oxo-decanoyl-ACP + H+ + NADPH <=> 9-methyl-3-hydroxy-decanoyl-ACP + NADP+  (cytosol)
   Genes: U15_RS05625

13. 9-methyl-3-hydroxy-decanoyl-ACP hydro-lyase, EC 4.2.1.59
   9-methyl-3-hydroxy-decanoyl-ACP => 9-methyl-trans-dec-2-enoyl-ACP + H2O  (cytosol)

14. 9-methyl-trans-dec-2-enoyl-ACPNAD+ oxidoreductase (A-specific), EC 1.3.1.9
   9-methyl-trans-dec-2-enoyl-ACP + H+ + NADH => 9-methyl-decanoyl-ACP + NAD+  (cytosol)
   Genes: U15_RS04540

15. 9-methyl-decanoyl-ACPmalonyl-[acyl-carrier-protein] C-acyltransferase (decarboxylating), EC 2.3.1.41
   9-methyl-decanoyl-ACP + H+ + Malonyl-[acyl-carrier protein] => 11-methyl-3-oxo-dodecanoyl-ACP + acyl carrier protein + CO2  (cytosol)
   Genes: U15_RS04405 and U15_RS04410

16. 11-methyl-3-oxo-dodecanoyl-ACPNADP+ oxidoreductase, EC 1.1.1.100
   11-methyl-3-oxo-dodecanoyl-ACP + H+ + NADPH <=> 11-methyl-3-hydroxy-dodecanoyl-ACP + NADP+  (cytosol)
   Genes: U15_RS05625

17. 11-methyl-3-hydroxy-dodecanoyl-ACP hydro-lyase, EC 4.2.1.59
   11-methyl-3-hydroxy-dodecanoyl-ACP => 11-methyl-trans-dodec-2-enoyl-ACP + H2O  (cytosol)

18. 11-methyl-trans-dodec-2-enoyl-ACPNAD+ oxidoreductase (A-specific), EC 1.3.1.9
   11-methyl-trans-dodec-2-enoyl-ACP + H+ + NADH => 11-methyl-dodecanoyl-ACP + NAD+  (cytosol)
   Genes: U15_RS04540

19. 11-methyl-dodecanoyl-ACPmalonyl-[acyl-carrier-protein] C-acyltransferase (decarboxylating), EC 2.3.1.41
   11-methyl-dodecanoyl-ACP + H+ + Malonyl-[acyl-carrier protein] => 13-methyl-3-oxo-tetra-decanoyl-ACP + acyl carrier protein + CO2  (cytosol)
   Genes: U15_RS04405 and U15_RS04410

20. 13-methyl-3-oxo-tetra-decanoyl-ACPNADP+ oxidoreductase, EC 1.1.1.100
   13-methyl-3-oxo-tetra-decanoyl-ACP + H+ + NADPH <=> 13-methyl-3-hydroxy-tetra-decanoyl-ACP + NADP+  (cytosol)
   Genes: U15_RS05625

21. 13-methyl-3-hydroxy-tetra-decanoyl-ACP hydro-lyase, EC 4.2.1.59
   13-methyl-3-hydroxy-tetra-decanoyl-ACP => 13-methyl-trans-tetra-dec-2-enoyl-ACP + H2O  (cytosol)

22. 13-methyl-trans-tetra-dec-2-enoyl-ACPNAD+ oxidoreductase (A-specific), EC 1.3.1.9
   13-methyl-trans-tetra-dec-2-enoyl-ACP + H+ + NADH => 13-methyl-tetra-decanoyl-ACP + NAD+  (cytosol)
   Genes: U15_RS04540

23. 13-methyl-tetra-decanoyl-ACPmalonyl-[acyl-carrier-protein] C-acyltransferase (decarboxylating), EC 2.3.1.41
   13-methyl-tetra-decanoyl-ACP + H+ + Malonyl-[acyl-carrier protein] => 15-methyl-3-oxo-hexa-decanoyl-ACP + acyl carrier protein + CO2  (cytosol)
   Genes: U15_RS04410 and U15_RS04405

24. 15-methyl-3-oxo-hexa-decanoyl-ACPNADP+ oxidoreductase, EC 1.1.1.100
   15-methyl-3-oxo-hexa-decanoyl-ACP + H+ + NADPH <=> 15-methyl-3-hydroxy-hexa-decanoyl-ACP + NADP+  (cytosol)
   Genes: U15_RS05625

25. 15-methyl-3-hydroxy-hexa-decanoyl-ACP hydro-lyase, EC 4.2.1.59
   15-methyl-3-hydroxy-hexa-decanoyl-ACP => 15-methyl-trans-hexa-dec-2-enoyl-ACP + H2O  (cytosol)

26. 15-methyl-trans-hexa-dec-2-enoyl-ACPNAD+ oxidoreductase (A-specific), EC 1.3.1.9
   15-methyl-trans-hexa-dec-2-enoyl-ACP + H+ + NADH => 15-methyl-hexa-decanoyl-ACP + NAD+  (cytosol)
   Genes: U15_RS04540

27. 4-methyl-3-oxo-hexanoyl-ACPmalonyl-[acyl-carrier-protein] C-acyltransferase (decarboxylating), EC 2.3.1.41
   2-methylbutanoyl-ACP,2-methylbutyryl-ACP + H+ + Malonyl-[acyl-carrier protein] => 4-methyl-3-oxo-hexanoyl-ACP + acyl carrier protein + CO2  (cytosol)
   Genes: U15_RS04405 and U15_RS04410

28. 4-methyl-3-oxo-hexanoyl-ACPNADP+ oxidoreductase, EC 1.1.1.100
   4-methyl-3-oxo-hexanoyl-ACP + H+ + NADPH <=> 4-methyl-3-hydroxy-hexanoyl-ACP + NADP+  (cytosol)
   Genes: U15_RS05625

29. 4-methyl-3-hydroxy-hexanoyl-ACP hydro-lyase, EC 4.2.1.59
   4-methyl-3-hydroxy-hexanoyl-ACP => 4-methyl-trans-hex-2-enoyl-ACP + H2O  (cytosol)

30. 4-methyl-trans-hex-2-enoyl-ACPNAD+ oxidoreductase (A-specific), EC 1.3.1.9
   4-methyl-trans-hex-2-enoyl-ACP + H+ + NADH => 4-methyl-hexanoyl-ACP + NAD+  (cytosol)
   Genes: U15_RS04540

31. 4-methyl-hexanoyl-ACPmalonyl-[acyl-carrier-protein] C-acyltransferase (decarboxylating), EC 2.3.1.41
   4-methyl-hexanoyl-ACP + H+ + Malonyl-[acyl-carrier protein] => 6-methyl-3-oxo-octanoyl-ACP + acyl carrier protein + CO2  (cytosol)
   Genes: U15_RS04405 and U15_RS04410

32. 6-methyl-3-oxo-octanoyl-ACPNADP+ oxidoreductase, EC 1.1.1.100
   6-methyl-3-oxo-octanoyl-ACP + H+ + NADPH <=> 6-methyl-3-hydroxy-octanoyl-ACP + NADP+  (cytosol)
   Genes: U15_RS05625

33. 6-methyl-3-hydroxy-octanoyl-ACP hydro-lyase, EC 4.2.1.59
   6-methyl-3-hydroxy-octanoyl-ACP => 6-methyl-trans-oct-2-enoyl-ACP + H2O  (cytosol)

34. 6-methyl-trans-oct-2-enoyl-ACPNAD+ oxidoreductase (A-specific), EC 1.3.1.9
   6-methyl-trans-oct-2-enoyl-ACP + H+ + NADH => 6-methyl-octanoyl-ACP + NAD+  (cytosol)
   Genes: U15_RS04540

35. 6-methyl-octanoyl-ACPmalonyl-[acyl-carrier-protein] C-acyltransferase (decarboxylating), EC 2.3.1.41
   6-methyl-octanoyl-ACP + H+ + Malonyl-[acyl-carrier protein] => 8-methyl-3-oxo-decanoyl-ACP + acyl carrier protein + CO2  (cytosol)
   Genes: U15_RS04405 and U15_RS04410

36. 8-methyl-3-oxo-decanoyl-ACPNADP+ oxidoreductase, EC 1.1.1.100
   8-methyl-3-oxo-decanoyl-ACP + H+ + NADPH <=> 8-methyl-3-hydroxy-decanoyl-ACP + NADP+  (cytosol)
   Genes: U15_RS05625

37. 8-methyl-3-hydroxy-decanoyl-ACP hydro-lyase, EC 4.2.1.59
   8-methyl-3-hydroxy-decanoyl-ACP => 8-methyl-trans-dec-2-enoyl-ACP + H2O  (cytosol)

38. 8-methyl-trans-dec-2-enoyl-ACPNAD+ oxidoreductase (A-specific), EC 1.3.1.9
   8-methyl-trans-dec-2-enoyl-ACP + H+ + NADH => 8-methyl-decanoyl-ACP + NAD+  (cytosol)
   Genes: U15_RS04540

39. 8-methyl-decanoyl-ACPmalonyl-[acyl-carrier-protein] C-acyltransferase (decarboxylating), EC 2.3.1.41
   8-methyl-decanoyl-ACP + H+ + Malonyl-[acyl-carrier protein] => 10-methyl-3-oxo-dodecanoyl-ACP + acyl carrier protein + CO2  (cytosol)
   Genes: U15_RS04405 and U15_RS04410

40. 10-methyl-3-oxo-dodecanoyl-ACPNADP+ oxidoreductase, EC 1.1.1.100
   10-methyl-3-oxo-dodecanoyl-ACP + H+ + NADPH <=> 10-methyl-3-hydroxy-dodecanoyl-ACP + NADP+  (cytosol)
   Genes: U15_RS05625

41. 10-methyl-3-hydroxy-dodecanoyl-ACP hydro-lyase, EC 4.2.1.59
   10-methyl-3-hydroxy-dodecanoyl-ACP => 10-methyl-trans-dodec-2-enoyl-ACP + H2O  (cytosol)

42. 10-methyl-trans-dodec-2-enoyl-ACPNAD+ oxidoreductase (A-specific), EC 1.3.1.9
   10-methyl-trans-dodec-2-enoyl-ACP + H+ + NADH => 10-methyl-dodecanoyl-ACP + NAD+  (cytosol)
   Genes: U15_RS04540

43. 10-methyl-dodecanoyl-ACPmalonyl-[acyl-carrier-protein] C-acyltransferase (decarboxylating), EC 2.3.1.41
   10-methyl-dodecanoyl-ACP + H+ + Malonyl-[acyl-carrier protein] => 12-methyl-3-oxo-tetra-decanoyl-ACP + acyl carrier protein + CO2  (cytosol)
   Genes: U15_RS04410 and U15_RS04405

44. 12-methyl-3-oxo-tetra-decanoyl-ACPNADP+ oxidoreductase, EC 1.1.1.100
   12-methyl-3-oxo-tetra-decanoyl-ACP + H+ + NADPH <=> 12-methyl-3-hydroxy-tetra-decanoyl-ACP + NADP+  (cytosol)
   Genes: U15_RS05625

45. 12-methyl-3-hydroxy-tetra-decanoyl-ACP hydro-lyase, EC 4.2.1.59
   12-methyl-3-hydroxy-tetra-decanoyl-ACP => 12-methyl-trans-tetra-dec-2-enoyl-ACP + H2O  (cytosol)

46. 12-methyl-trans-tetra-dec-2-enoyl-ACPNAD+ oxidoreductase (A-specific), EC 1.3.1.9
   12-methyl-trans-tetra-dec-2-enoyl-ACP + H+ + NADH => 12-methyl-tetra-decanoyl-ACP + NAD+  (cytosol)
   Genes: U15_RS04540

47. 12-methyl-tetra-decanoyl-ACPmalonyl-[acyl-carrier-protein] C-acyltransferase (decarboxylating), EC 2.3.1.41
   12-methyl-tetra-decanoyl-ACP + H+ + Malonyl-[acyl-carrier protein] => 14-methyl-3-oxo-hexa-decanoyl-ACP + acyl carrier protein + CO2  (cytosol)
   Genes: U15_RS04405 and U15_RS04410

48. 14-methyl-3-oxo-hexa-decanoyl-ACPNADP+ oxidoreductase, EC 1.1.1.100
   14-methyl-3-oxo-hexa-decanoyl-ACP + H+ + NADPH <=> 14-methyl-3-hydroxy-hexa-decanoyl-ACP + NADP+  (cytosol)
   Genes: U15_RS05625

49. 14-methyl-3-hydroxy-hexa-decanoyl-ACP hydro-lyase, EC 4.2.1.59
   14-methyl-3-hydroxy-hexa-decanoyl-ACP => 14-methyl-trans-hexa-dec-2-enoyl-ACP + H2O  (cytosol)

50. 14-methyl-trans-hexa-dec-2-enoyl-ACPNAD+ oxidoreductase (A-specific), EC 1.3.1.9
   14-methyl-trans-hexa-dec-2-enoyl-ACP + H+ + NADH => 14-methyl-hexa-decanoyl-ACP + NAD+  (cytosol)
   Genes: U15_RS04540

51. acyl-CoA dehydrogenase (octanoyl-CoA), reversed, EC 1.3.8.7, 1.3.8.8
   H+ + NADH + trans-Oct-2-enoyl-CoA => NAD+ + Octanoyl-CoA (n-C8:0CoA)  (cytosol)
   Genes: U15_RS13935 or U15_RS11050

52. acyl-CoA dehydrogenase (decanoyl-CoA), reversed, EC 1.3.8.7, 1.3.8.8
   trans-Dec-2-enoyl-CoA + H+ + NADH => Decanoyl-CoA (n-C10:0CoA) + NAD+  (cytosol)
   Genes: U15_RS13935 or U15_RS11050

53. acyl-CoA dehydrogenase (dodecanoyl-CoA), reversed, EC 1.3.8.7, 1.3.8.8
   trans-Dodec-2-enoyl-CoA + H+ + NADH => Dodecanoyl-CoA (n-C12:0CoA) + NAD+  (cytosol)
   Genes: U15_RS11050 or U15_RS13935

54. acyl-CoA dehydrogenase (tetradecanoyl-CoA), reversed, EC 1.3.8.7, 1.3.8.8
   H+ + NADH + trans-Tetradec-2-enoyl-CoA => NAD+ + Tetradecanoyl-CoA (n-C14:0CoA)  (cytosol)
   Genes: U15_RS11050 or U15_RS13935

55. acyl-CoA dehydrogenase (hexadecanoyl-CoA), irreversible, EC 1.3.8.7, 1.3.8.8
   H+ + trans-Hexadec-2-enoyl-CoA + NADH => NAD+ + Palmitoyl-CoA (n-C16:0CoA)  (cytosol)
   Genes: U15_RS11050 or U15_RS13935

56. 10-methyl-trans-undec-2-enoyl-ACPNAD+ oxidoreductase (A-specific), EC 1.3.1.9
   10-methyl-trans-undec-2-enoyl-ACP + H+ + NADH => 10-methyl-undecanoyl-ACP + NAD+  (cytosol)
   Genes: U15_RS04540

57. 10-methyl-undecanoyl-ACPmalonyl-[acyl-carrier-protein] C-acyltransferase (decarboxylating), EC 2.3.1.41
   10-methyl-undecanoyl-ACP + H+ + Malonyl-[acyl-carrier protein] => 12-methyl-3-oxo-tridecanoyl-ACP + acyl carrier protein + CO2  (cytosol)
   Genes: U15_RS04410 and U15_RS04405

58. 12-methyl-3-oxo-tridecanoyl-ACPNADP+ oxidoreductase, EC 1.1.1.100
   12-methyl-3-oxo-tridecanoyl-ACP + H+ + NADPH <=> 12-methyl-3-hydroxy-tridecanoyl-ACP + NADP+  (cytosol)
   Genes: U15_RS05625

59. 12-methyl-trans-tridec-2-enoyl-ACPNAD+ oxidoreductase (A-specific), EC 1.3.1.9
   12-methyl-trans-tridec-2-enoyl-ACP + H+ + NADH => 12-methyl-tridecanoyl-ACP + NAD+  (cytosol)
   Genes: U15_RS04540

60. 12-methyl-tridecanoyl-ACPmalonyl-[acyl-carrier-protein] C-acyltransferase (decarboxylating), EC 2.3.1.41
   12-methyl-tridecanoyl-ACP + H+ + Malonyl-[acyl-carrier protein] => 14-methyl-3-oxo-pentadecanoyl-ACP + acyl carrier protein + CO2  (cytosol)
   Genes: U15_RS04410 and U15_RS04405

61. 14-methyl-3-oxo-pentadecanoyl-ACPNADP+ oxidoreductase, EC 1.1.1.100
   14-methyl-3-oxo-pentadecanoyl-ACP + H+ + NADPH <=> 14-methyl-3-hydroxy-pentadecanoyl-ACP + NADP+  (cytosol)
   Genes: U15_RS05625

62. 14-methyl-trans-pentadec-2-enoyl-ACPNAD+ oxidoreductase (A-specific), EC 1.3.1.9
   14-methyl-trans-pentadec-2-enoyl-ACP + H+ + NADH => 14-methyl-pentadecanoyl-ACP + NAD+  (cytosol)
   Genes: U15_RS04540

63. 4-methyl-trans-pent-2-enoyl-ACPNAD+ oxidoreductase (A-specific), EC 1.3.1.9
   4-methyl-trans-pent-2-enoyl-ACP + H+ + NADH => 4-methyl-pentanoyl-ACP + NAD+  (cytosol)
   Genes: U15_RS04540

64. 4-methyl-pentanoyl-ACPmalonyl-[acyl-carrier-protein] C-acyltransferase (decarboxylating), EC 2.3.1.41
   4-methyl-pentanoyl-ACP + H+ + Malonyl-[acyl-carrier protein] => 6-methyl-3-oxo-heptanoyl-ACP + acyl carrier protein + CO2  (cytosol)
   Genes: U15_RS04405 and U15_RS04410

65. 6-methyl-3-oxo-heptanoyl-ACPNADP+ oxidoreductase, EC 1.1.1.100
   6-methyl-3-oxo-heptanoyl-ACP + H+ + NADPH <=> 6-methyl-3-hydroxy-heptanoyl-ACP + NADP+  (cytosol)
   Genes: U15_RS05625

66. 6-methyl-trans-hept-2-enoyl-ACPNAD+ oxidoreductase (A-specific), EC 1.3.1.9
   6-methyl-trans-hept-2-enoyl-ACP + H+ + NADH => 6-methyl-heptanoyl-ACP + NAD+  (cytosol)
   Genes: U15_RS04540

67. 6-methyl-heptanoyl-ACPmalonyl-[acyl-carrier-protein] C-acyltransferase (decarboxylating), EC 2.3.1.41
   6-methyl-heptanoyl-ACP + H+ + Malonyl-[acyl-carrier protein] => 8-methyl-3-oxo-nonanoyl-ACP + acyl carrier protein + CO2  (cytosol)
   Genes: U15_RS04405 and U15_RS04410

68. 8-methyl-3-oxo-nonanoyl-ACPNADP+ oxidoreductase, EC 1.1.1.100
   8-methyl-3-oxo-nonanoyl-ACP + H+ + NADPH <=> 8-methyl-3-hydroxy-nonanoyl-ACP + NADP+  (cytosol)
   Genes: U15_RS05625

69. 8-methyl-trans-non-2-enoyl-ACPNAD+ oxidoreductase (A-specific), EC 1.3.1.9
   8-methyl-trans-non-2-enoyl-ACP + H+ + NADH => 8-methyl-nonanoyl-ACP + NAD+  (cytosol)
   Genes: U15_RS04540

70. 8-methyl-nonanoyl-ACPmalonyl-[acyl-carrier-protein] C-acyltransferase (decarboxylating), EC 2.3.1.41
   8-methyl-nonanoyl-ACP + H+ + Malonyl-[acyl-carrier protein] => 10-methyl-3-oxo-undecanoyl-ACP + acyl carrier protein + CO2  (cytosol)
   Genes: U15_RS04405 and U15_RS04410

71. 10-methyl-3-oxo-undecanoyl-ACPNADP+ oxidoreductase, EC 1.1.1.100
   10-methyl-3-oxo-undecanoyl-ACP + H+ + NADPH <=> 10-methyl-3-hydroxy-undecanoyl-ACP + NADP+  (cytosol)
   Genes: U15_RS05625

72. 2-Methylprop-2-enoyl-CoA (2-Methylbut-2-enoyl-CoA), EC 4.2.1.17
   2-methylcrotonoyl-CoA(4-) + H2O <=> (2S,3S)-3-hydroxy-2-methylbutanoyl-CoA(4-)  (cytosol)
   Genes: U15_RS14215

73. 3-hydroxyacyl-CoA dehydrogenase (2-Methylacetoacetyl-CoA), EC 1.1.1.35
   (2S,3S)-3-hydroxy-2-methylbutanoyl-CoA(4-) + NAD+ <=> 2-methylacetoacetyl-CoA(4-) + H+ + NADH  (cytosol)
   Genes: (U15_RS14215 or U15_RS11350) and U15_RS14215

74. Fatty-Acid- Coenzyme A Ligase (Tetradecanoate), EC 6.2.1.3
   ATP + CoA + tetradecanoate (n-C14:0) => AMP + Diphosphate + Tetradecanoyl-CoA (n-C14:0CoA)  (cytosol)
   Genes: U15_RS15855 or U15_RS13955 or U15_RS14225

75. C160 Fatty Acid Activation, EC 6.2.1.3
   ATP + CoA + Hexadecanoate (n-C16:0) => AMP + Palmitoyl-CoA (n-C16:0CoA) + Diphosphate  (cytosol)
   Genes: U15_RS13955 or U15_RS15855 or U15_RS14225

76. Fatty-Acid- Coenzyme A Ligase (Hexadecenoate)
   ATP + CoA + Hexadecenoate (n-C16:1) <=> AMP + Hexadecenoyl-CoA (n-C16:1CoA) + Diphosphate  (cytosol)
   Genes: U15_RS14225 or U15_RS13955 or U15_RS15855

77. C180 Fatty Acid Activation, EC 6.2.1.3
   ATP + CoA + octadecanoate (n-C18:0) => AMP + Diphosphate + Stearoyl-CoA (n-C18:0CoA)  (cytosol)
   Genes: U15_RS13955 or U15_RS15855 or U15_RS14225

78. C181 Fatty Acid Activation, EC 6.2.1.3
   ATP + CoA + octadecenoate (n-C18:1) => AMP + Octadecenoyl-CoA (n-C18:1CoA) + Diphosphate  (cytosol)
   Genes: U15_RS14225 or U15_RS13955 or U15_RS15855

79. fatty-acid--CoA ligase (ANTEISO15), EC 6.2.1.3
   ATP + CoA + Fatty acid (Anteiso-C15:0) <=> fa4coa,Anteiso-C15:0 CoA Anteisopentadecanoyl-CoA + AMP + Diphosphate  (cytosol)
   Genes: U15_RS14225 or U15_RS13955 or U15_RS15855

80. fatty-acid--CoA ligase (ANTEISO17), EC 6.2.1.3
   ATP + CoA + Fatty acid (Anteiso-C17:0) <=> fa12coa,Anteiso-C17:0 CoA Anteisoheptadecanoyl-CoA + AMP + Diphosphate  (cytosol)
   Genes: U15_RS15855 or U15_RS13955 or U15_RS14225

81. fatty-acid--CoA ligase (ISO14), EC 6.2.1.3
   ATP + CoA + Fatty acid (Iso-C14:0) <=> AMP + fa1coa,Iso-C14:0 CoA Isotetradecanoyl-CoA + Diphosphate  (cytosol)
   Genes: U15_RS13955 or U15_RS15855 or U15_RS14225

82. fatty-acid--CoA ligase (ISO15), EC 6.2.1.3
   ATP + CoA + Fatty acid (Iso-C15:0) <=> AMP + fa3coa,Iso-C15:0 CoA Isopentadecanoyl-CoA + Diphosphate  (cytosol)
   Genes: U15_RS15855 or U15_RS13955 or U15_RS14225

83. fatty-acid--CoA ligase (ISO16), EC 6.2.1.3
   ATP + CoA + Fatty acid (iso-C16:0) <=> AMP + fa6coa,Iso-C16:0 CoA Isohexadecanoyl-CoA + Diphosphate  (cytosol)
   Genes: U15_RS15855 or U15_RS13955 or U15_RS14225

84. fatty-acid--CoA ligase (ISO17), EC 6.2.1.3
   ATP + CoA + Fatty acid (Iso-C17:0) <=> AMP + fa11coa, Iso-C17:0 CoA Isoheptadecanoyl-CoA + Diphosphate  (cytosol)
   Genes: U15_RS14225 or U15_RS15855 or U15_RS13955

85. 3-hydroxyacyl-CoA dehydrogenase (acetoacetyl-CoA), EC 1.1.1.35
   Acetoacetyl-CoA + H+ + NADH <=> (S)-3-hydroxybutanoyl-CoA(4-) + NAD+  (cytosol)
   Genes: U15_RS14215 and (U15_RS14215 or U15_RS11350)

86. 3-hydroxyacyl-CoA dehydrogenase (3-oxohexanoyl-CoA), EC 1.1.1.35
   3-Oxohexanoyl-CoA + H+ + NADH <=> (S)-3-Hydroxyhexanoyl-CoA + NAD+  (cytosol)
   Genes: (U15_RS11350 or U15_RS14215) and U15_RS14215

87. 3-hydroxyacyl-CoA dehydrogenase (3-oxooctanoyl-CoA), EC 1.1.1.35
   3-Oxooctanoyl-CoA + H+ + NADH <=> (S)-3-Hydroxyoctanoyl-CoA + NAD+  (cytosol)
   Genes: (U15_RS14215 or U15_RS11350) and U15_RS14215

88. 3-hydroxyacyl-CoA dehydrogenase (3-oxodecanoyl-CoA), EC 1.1.1.35
   3-Oxodecanoyl-CoA + H+ + NADH <=> (S)-3-Hydroxydecanoyl-CoA + NAD+  (cytosol)
   Genes: U15_RS14215 and (U15_RS14215 or U15_RS11350)

89. 3-hydroxyacyl-CoA dehydrogenase (3-oxododecanoyl-CoA), EC 1.1.1.35
   3-Oxododecanoyl-CoA + H+ + NADH <=> (S)-3-Hydroxydodecanoyl-CoA + NAD+  (cytosol)
   Genes: U15_RS14215 and (U15_RS14215 or U15_RS11350)

90. 3-hydroxyacyl-CoA dehydrogenase (3-oxotetradecanoyl-CoA), EC 1.1.1.35
   3-Oxotetradecanoyl-CoA + H+ + NADH <=> (S)-3-Hydroxytetradecanoyl-CoA + NAD+  (cytosol)
   Genes: U15_RS14215 and (U15_RS14215 or U15_RS11350)

91. 3-hydroxyacyl-CoA dehydrogenase (3-oxohexadecanoyl-CoA), EC 1.1.1.35
   3-oxopalmitoyl-CoA(4-) + H+ + NADH <=> (S)-3-Hydroxyhexadecanoyl-CoA + NAD+  (cytosol)
   Genes: (U15_RS14215 or U15_RS11350) and U15_RS14215

92. 3-hydroxyadipyl-CoA dehydrogenase (NADH), EC 1.1.1.35
   (3S)-3-Hydroxyadipyl-CoA + NAD+ => H+ + NADH + 3-Oxoadipyl-CoA  (cytosol)
   Genes: (U15_RS14215 or U15_RS11350) and U15_RS14215

93. beta-ketoacyl-ACP synthase, EC 2.3.1.41
   Acetyl-ACP + H+ + Malonyl-[acyl-carrier protein] => acyl carrier protein + Acetoacetyl-ACP + CO2  (cytosol)
   Genes: U15_RS04410 and U15_RS04405

94. 3-oxoacyl-[acyl-carrier-protein] reductase (n-C4:0), EC 1.1.1.100
   Acetoacetyl-ACP + H+ + NADPH <=> (3R)-3-Hydroxyacyl-[acyl-carrier protein] + NADP+  (cytosol)
   Genes: U15_RS05625

95. 3-hydroxyacyl-[acyl-carrier-protein] dehydratase (n-C4:0), EC 4.2.1.59
   (3R)-3-Hydroxyacyl-[acyl-carrier protein] => But-2-enoyl-[acyl-carrier protein] + H2O  (cytosol)

96. enoyl-[acyl-carrier-protein] reductase (NADH) (n-C4:0), EC 1.3.1.9
   But-2-enoyl-[acyl-carrier protein] + H+ + NADH => Butyryl-ACP (n-C4:0ACP) + NAD+  (cytosol)
   Genes: U15_RS04540

97. 3-oxoacyl-[acyl-carrier-protein] synthase (n-C6:0), EC 2.3.1.41
   Butyryl-ACP (n-C4:0ACP) + H+ + Malonyl-[acyl-carrier protein] => 3-Oxohexanoyl-[acyl-carrier protein] + acyl carrier protein + CO2  (cytosol)
   Genes: U15_RS04405 and U15_RS04410

98. 3-oxoacyl-[acyl-carrier-protein] reductase (n-C6:0), EC 1.1.1.100
   3-Oxohexanoyl-[acyl-carrier protein] + H+ + NADPH <=> (R)-3-Hydroxyhexanoyl-[acyl-carrier protein] + NADP+  (cytosol)
   Genes: U15_RS05625

99. 3-hydroxyacyl-[acyl-carrier-protein] dehydratase (n-C6:0), EC 4.2.1.59
   (R)-3-Hydroxyhexanoyl-[acyl-carrier protein] => H2O + trans-Hex-2-enoyl-[acyl-carrier protein]  (cytosol)

100. enoyl-[acyl-carrier-protein] reductase (NADH) (n-C6:0), EC 1.3.1.9
   H+ + NADH + trans-Hex-2-enoyl-[acyl-carrier protein] => Hexanoyl-ACP (n-C6:0ACP) + NAD+  (cytosol)
   Genes: U15_RS04540

101. 3-oxoacyl-[acyl-carrier-protein] synthase (n-C8:0), EC 2.3.1.41
   H+ + Hexanoyl-ACP (n-C6:0ACP) + Malonyl-[acyl-carrier protein] => 3-Oxooctanoyl-[acyl-carrier protein] + acyl carrier protein + CO2  (cytosol)
   Genes: U15_RS04405 and U15_RS04410

102. 3-oxoacyl-[acyl-carrier-protein] reductase (n-C8:0), EC 1.1.1.100
   3-Oxooctanoyl-[acyl-carrier protein] + H+ + NADPH <=> (R)-3-Hydroxyoctanoyl-[acyl-carrier protein] + NADP+  (cytosol)
   Genes: U15_RS05625

103. 3-hydroxyacyl-[acyl-carrier-protein] dehydratase (n-C8:0), EC 4.2.1.59
   (R)-3-Hydroxyoctanoyl-[acyl-carrier protein] => H2O + trans-Oct-2-enoyl-[acyl-carrier protein]  (cytosol)

104. enoyl-[acyl-carrier-protein] reductase (NADH) (n-C8:0), EC 1.3.1.9
   H+ + NADH + trans-Oct-2-enoyl-[acyl-carrier protein] => NAD+ + Octanoyl-ACP (n-C8:0ACP)  (cytosol)
   Genes: U15_RS04540

105. 3-oxoacyl-[acyl-carrier-protein] synthase (n-C10:0), EC 2.3.1.41
   H+ + Malonyl-[acyl-carrier protein] + Octanoyl-ACP (n-C8:0ACP) => 3-Oxodecanoyl-[acyl-carrier protein] + acyl carrier protein + CO2  (cytosol)
   Genes: U15_RS04410 and U15_RS04405

106. 3-oxoacyl-[acyl-carrier-protein] reductase (n-C10:0), EC 1.1.1.100
   3-Oxodecanoyl-[acyl-carrier protein] + H+ + NADPH <=> (R)-3-Hydroxydecanoyl-[acyl-carrier protein] + NADP+  (cytosol)
   Genes: U15_RS05625

107. 3-hydroxyacyl-[acyl-carrier-protein] dehydratase (n-C10:0), EC 4.2.1.59
   (R)-3-Hydroxydecanoyl-[acyl-carrier protein] => H2O + trans-Dec-2-enoyl-[acyl-carrier protein]  (cytosol)

108. enoyl-[acyl-carrier-protein] reductase (NADH) (n-C10:0), EC 1.3.1.9
   H+ + NADH + trans-Dec-2-enoyl-[acyl-carrier protein] => Decanoyl-ACP (n-C10:0ACP) + NAD+  (cytosol)
   Genes: U15_RS04540

109. 3-oxoacyl-[acyl-carrier-protein] synthase (n-C12:0), EC 2.3.1.41
   Decanoyl-ACP (n-C10:0ACP) + H+ + Malonyl-[acyl-carrier protein] => 3-Oxododecanoyl-[acyl-carrier protein] + acyl carrier protein + CO2  (cytosol)
   Genes: U15_RS04410 and U15_RS04405

110. 3-oxoacyl-[acyl-carrier-protein] reductase (n-C12:0), EC 1.1.1.100
   3-Oxododecanoyl-[acyl-carrier protein] + H+ + NADPH <=> (R)-3-Hydroxydodecanoyl-[acyl-carrier protein] + NADP+  (cytosol)
   Genes: U15_RS05625

111. 3-hydroxyacyl-[acyl-carrier-protein] dehydratase (n-C12:0), EC 4.2.1.59
   (R)-3-Hydroxydodecanoyl-[acyl-carrier protein] => H2O + trans-Dodec-2-enoyl-[acyl-carrier protein]  (cytosol)

112. enoyl-[acyl-carrier-protein] reductase (NADH) (n-C12:0), EC 1.3.1.9
   H+ + NADH + trans-Dodec-2-enoyl-[acyl-carrier protein] => Dodecanoyl-ACP (n-C12:0ACP) + NAD+  (cytosol)
   Genes: U15_RS04540

113. 3-oxoacyl-[acyl-carrier-protein] synthase (n-C14:0), EC 2.3.1.41
   Dodecanoyl-ACP (n-C12:0ACP) + H+ + Malonyl-[acyl-carrier protein] => 3-Oxotetradecanoyl-[acyl-carrier protein] + acyl carrier protein + CO2  (cytosol)
   Genes: U15_RS04405 and U15_RS04410

114. 3-oxoacyl-[acyl-carrier-protein] reductase (n-C14:0), EC 1.1.1.100
   3-Oxotetradecanoyl-[acyl-carrier protein] + H+ + NADPH <=> (R)-3-Hydroxytetradecanoyl-[acyl-carrier protein] + NADP+  (cytosol)
   Genes: U15_RS05625

115. 3-hydroxyacyl-[acyl-carrier-protein] dehydratase (n-C14:0), EC 4.2.1.59
   (R)-3-Hydroxytetradecanoyl-[acyl-carrier protein] => H2O + trans-Tetradec-2-enoyl-[acyl-carrier protein]  (cytosol)

116. enoyl-[acyl-carrier-protein] reductase (NADH) (n-C14:0), EC 1.3.1.9
   H+ + NADH + trans-Tetradec-2-enoyl-[acyl-carrier protein] => Myristoyl-ACP (n-C14:0ACP) + NAD+  (cytosol)
   Genes: U15_RS04540

117. 3-oxoacyl-[acyl-carrier-protein] synthase (n-C16:0), EC 2.3.1.41
   H+ + Malonyl-[acyl-carrier protein] + Myristoyl-ACP (n-C14:0ACP) => 3-Oxohexadecanoyl-[acyl-carrier protein] + acyl carrier protein + CO2  (cytosol)
   Genes: U15_RS04410 and U15_RS04405

118. 3-oxoacyl-[acyl-carrier-protein] reductase (n-C16:0), EC 1.1.1.100
   3-Oxohexadecanoyl-[acyl-carrier protein] + H+ + NADPH <=> R-3-hydroxypalmitoyl-[acyl-carrier protein] + NADP+  (cytosol)
   Genes: U15_RS05625

119. 3-hydroxyacyl-[acyl-carrier-protein] dehydratase (n-C16:0), EC 4.2.1.59
   R-3-hydroxypalmitoyl-[acyl-carrier protein] => H2O + trans-Hexadec-2-enoyl-[acyl-carrier protein]  (cytosol)

120. enoyl-[acyl-carrier-protein] reductase (NADH) (n-C16:0), EC 1.3.1.9
   H+ + NADH + trans-Hexadec-2-enoyl-[acyl-carrier protein] => NAD+ + Palmitoyl-ACP (n-C16:0ACP)  (cytosol)
   Genes: U15_RS04540

121. 3-oxoacyl-[acyl-carrier-protein] synthase (n-C18:0), EC 2.3.1.41
   H+ + Malonyl-[acyl-carrier protein] + Palmitoyl-ACP (n-C16:0ACP) => 3-Oxooctadecanoyl-[acyl-carrier protein] + acyl carrier protein + CO2  (cytosol)
   Genes: U15_RS04405 and U15_RS04410

122. 3-oxoacyl-[acyl-carrier-protein] reductase (n-C18:0), EC 1.1.1.100
   3-Oxooctadecanoyl-[acyl-carrier protein] + H+ + NADPH <=> (R)-3-Hydroxyoctadecanoyl-[acyl-carrier protein] + NADP+  (cytosol)
   Genes: U15_RS05625

123. 3-hydroxyacyl-[acyl-carrier-protein] dehydratase (n-C18:0), EC 4.2.1.59
   (R)-3-Hydroxyoctadecanoyl-[acyl-carrier protein] => H2O + trans-octadec-2-enoyl-[acyl-carrier protein]  (cytosol)

124. enoyl-[acyl-carrier-protein] reductase (NADH) (n-C18:0), EC 1.3.1.9
   H+ + NADH + trans-octadec-2-enoyl-[acyl-carrier protein] => NAD+ + Octadecanoyl-ACP (n-C18:0ACP)  (cytosol)
   Genes: U15_RS04540

Subsystem: Fatty acid synthesis